Glycosphingolipid biosynthesis-ganglio series in Homo sapiens
Subsystem of blankName (saracardoso/Metabolic_Models), a genome-scale metabolic model of Homo sapiens. It holds 32 reactions and 24 genes.

1. MAR00815, EC 2.4.1.92
   LacCer pool + UDP-N-acetyl-D-galactosamine => GA2 + H+ + UDP  (cytosol)
   Genes: B4GALNT1

2. MAR00816, EC 2.4.1.62
   GA2 + UDP-galactose => GA1 + H+ + UDP  (cytosol)
   Genes: B3GALT4

3. MAR00817, EC 2.4.99.4
   CMP-N-acetylneuraminate + GA1 => CMP + GM1b + H+  (cytosol)
   Genes: ST3GAL1 or ST3GAL4 or ST3GAL2 Closed in the default model.

4. MAR00822, EC 2.4.99.-
   CMP-N-acetylneuraminate + GM1b => CMP + GD1c + H+  (cytosol)
   Genes: ST8SIA5 Closed in the default model.

5. MAR00823, EC 2.4.99.-, 2.4.99.7
   CMP-N-acetylneuraminate + GM1b => CMP + GD1a + H+  (cytosol)
   Genes: ST6GALNAC5 or ST6GALNAC4 or ST6GALNAC6 or ST6GALNAC3 Closed in the default model.

6. MAR00838, EC 3.2.1.18
   GD1a + H2O => GM1 + N-acetylneuraminate  (cytosol)
   Genes: NEU2 or NEU3 or NEU4 or NEU1 Closed in the default model.

7. MAR00830, EC 3.2.1.23
   GM1 + H2O => galactose + GM2  (cytosol)
   Genes: LCT and GLB1L and GLB1 and TMPPE

8. MAR00828, EC 3.2.1.52
   GM2 + H2O => GM3 + N-acetylgalactosamine  (cytosol)
   Genes: HEXB or HEXD or HEXA

9. MAR00825, EC 3.2.1.18
   GM3 + H2O => LacCer pool + N-acetylneuraminate  (cytosol)
   Genes: NEU2 or NEU3 or NEU4 or NEU1

10. MAR00824, EC 2.4.99.9
   CMP-N-acetylneuraminate + LacCer pool => CMP + GM3 + H+  (cytosol)
   Genes: ST3GAL5

11. MAR00827, EC 2.4.1.92
   GM3 + UDP-N-acetyl-D-galactosamine => GM2 + H+ + UDP  (cytosol)
   Genes: B4GALNT1 Closed in the default model.

12. MAR00829, EC 2.4.1.62
   GM2 + UDP-galactose => GM1 + H+ + UDP  (cytosol)
   Genes: B3GALT4

13. MAR00837, EC 2.4.99.4
   CMP-N-acetylneuraminate + GM1 => CMP + GD1a + H+  (cytosol)
   Genes: ST3GAL1 or ST3GAL4 or ST3GAL2 Closed in the default model.

14. MAR00839, EC 2.4.99.-
   CMP-N-acetylneuraminate + GD1a => CMP + GT1a + H+  (cytosol)
   Genes: ST8SIA5 Closed in the default model.

15. MAR00854, EC 2.4.99.8
   CMP-N-acetylneuraminate + GT1a => CMP + GQ1b + H+  (cytosol)
   Genes: ST8SIA1 Closed in the default model.

16. MAR00847, EC 3.2.1.18
   GQ1b + H2O => GT1b + N-acetylneuraminate  (cytosol)
   Genes: NEU2 or NEU3 or NEU4 or NEU1

17. MAR00845, EC 3.2.1.18
   GT1b + H2O => GD1b + N-acetylneuraminate  (cytosol)
   Genes: NEU2 or NEU3 or NEU4 or NEU1 Closed in the default model.

18. MAR00844, EC 2.4.99.4
   CMP-N-acetylneuraminate + GD1b => CMP + GT1b + H+  (cytosol)
   Genes: ST3GAL1 or ST3GAL4 or ST3GAL2 Closed in the default model.

19. MAR00846, EC 2.4.99.-
   CMP-N-acetylneuraminate + GT1b => CMP + GQ1b + H+  (cytosol)
   Genes: ST8SIA5 Closed in the default model.

20. MAR00848, EC 2.4.99.-
   CMP-N-acetylneuraminate + GT1b => CMP + GQ1balpha + H+  (cytosol)
   Genes: ST6GALNAC6

21. MAR00853, EC 2.4.99.8
   CMP-N-acetylneuraminate + GD1a => CMP + GT1b + H+  (cytosol)
   Genes: ST8SIA1 Closed in the default model.

22. MAR00852, EC 2.4.99.8
   CMP-N-acetylneuraminate + GM1 => CMP + GD1b + H+  (cytosol)
   Genes: ST8SIA1 Closed in the default model.

23. MAR00850, EC 3.2.1.18
   GM2 + H2O => GA2 + N-acetylneuraminate  (cytosol)
   Genes: NEU2 or NEU3 or NEU4 or NEU1 Closed in the default model.

24. MAR00821, EC 3.2.1.52
   GA2 + H2O => LacCer pool + N-acetylgalactosamine  (cytosol)
   Genes: HEXB or HEXD or HEXA

25. MAR00849, EC 2.4.99.9
   CMP-N-acetylneuraminate + GA2 => CMP + GM2 + H+  (cytosol)
   Genes: ST6GALNAC2 or ST3GAL5 Closed in the default model.

26. MAR00851, EC 2.4.99.8
   CMP-N-acetylneuraminate + GM2 => CMP + GD2 + H+  (cytosol)
   Genes: ST8SIA1 Closed in the default model.

27. MAR00843, EC 2.4.1.62
   GD2 + UDP-galactose => GD1b + H+ + UDP  (cytosol)
   Genes: B3GALT4

28. MAR00841, EC 2.4.99.8
   CMP-N-acetylneuraminate + GM3 => CMP + GD3 + H+  (cytosol)
   Genes: ST8SIA1 Closed in the default model.

29. MAR00842, EC 2.4.1.92
   GD3 + UDP-N-acetyl-D-galactosamine => GD2 + H+ + UDP  (cytosol)
   Genes: B4GALNT1

30. MAR00855, EC 2.4.99.8, 2.4.99.-
   CMP-N-acetylneuraminate + GD3 => CMP + GT3 + H+  (cytosol)
   Genes: ST8SIA5 or ST8SIA1 Closed in the default model.

31. MAR00819, EC 3.2.1.23
   GA1 + H2O => GA2 + galactose  (cytosol)
   Genes: LCT and GLB1L and GLB1 and TMPPE Closed in the default model.

32. MAR00820, EC 2.4.99.9
   CMP-N-acetylneuraminate + GA1 => CMP + GM1 + H+  (cytosol)
   Genes: ST3GAL5

Genes: B4GALNT1, B3GALT4, ST3GAL1, ST3GAL4, ST3GAL2, LCT, GLB1L, GLB1, TMPPE, ST3GAL5, HEXB, HEXD, HEXA, ST8SIA5, ST6GALNAC5, ST6GALNAC4, ST6GALNAC6, ST6GALNAC3, NEU2, NEU3, NEU4, NEU1, ST8SIA1, ST6GALNAC2